One subsystem of AGORA2 Campylobacter coli LMG 9854, a genome-scale metabolic model of Campylobacter coli LMG 9854, version 2.01: 8 reactions and 10 genes.

1. Ferrochelatase, Cytosol
   Fe2+ + Protoporphyrin → 2 H+ + Protoheme  (cytosol)
   Genes: CCO75_RS05615

2. glutamate-1-semialdehyde aminotransferase, EC 5.4.3.8
   L-Glutamate 1-semialdehyde ⇌ 5-Amino-4-oxopentanoate  (cytosol)
   Genes: CCO75_RS04860

3. Porphobilinogen Synthase, EC 4.2.1.24
   2 5-Amino-4-oxopentanoate → 2 H2O + H+ + Porphobilinogen  (cytosol)
   Genes: CCO75_RS06480

4. Hydroxymethylbilane Synthase, EC 2.5.1.61, 4.3.1.8
   H2O + 4 Porphobilinogen → Hydroxymethylbilane + 4 Ammonium  (cytosol)
   Genes: CCO75_RS05415

5. Uroporphyrinogen-Iii Synthase, EC 4.2.1.75
   Hydroxymethylbilane → H2O + Uroporphyrinogen III  (cytosol)
   Genes: CCO75_RS04185 or (CCO75_RS08745 or WP_002782048.1 or WP_002779146.1)

6. Uroporphyrinogen Decarboxylase (Uroporphyrinogen Iii), EC 4.1.1.37
   4 H+ + Uroporphyrinogen III → 4 CO2 + Coproporphyrinogen III  (cytosol)
   Genes: CCO75_RS04660

7. Coproporphyrinogen Oxidase (O2 Required), EC 1.3.3.3
   Coproporphyrinogen III + 2 H+ + O2 → 2 CO2 + 2 H2O + Protoporphyrinogen IX  (cytosol)
   Genes: CCO75_RS03865

8. uroporphyrinogen decarboxylase (uroporphyrinogen I), EC 4.1.1.37
   UroporphyrinogenI + 4 H+ → 4 CO2 + Coproporphyrinogen I  (cytosol)
   Genes: CCO75_RS04660

Subsystem: Heme synthesis